Path2Models BMID000000141728: Glucosinolate biosynthesis
Organism: Methanosphaerula palustris (strain ATCC BAA-1556 / DSM 19958 / E1-9c)
3 reactions and 2 genes.
The model assigns no subsystems; reactions are grouped by the KEGG pathway of their KEGG reaction, so a group may be only a fragment of its pathway. Arrows are two-way because the pipeline did not curate directions.

1. L-Valine:2-oxoglutarate aminotransferase, EC 2.6.1.42, 2.6.1.6
   3-methyl-2-oxobutanoate + L-glutamate <=> L-valine zwitterion + 2-oxoglutarate  (intracellular)
   Genes: ilvE or MetaCyc_GI2F_693_MONOMER

2. L-Isoleucine:2-oxoglutarate aminotransferase, EC 2.6.1.42, 2.6.1.67
   2-oxoglutarate + L-isoleucine zwitterion <=> (S)-3-methyl-2-oxovalerate + L-glutamate  (intracellular)
   Genes: ilvE or MetaCyc_GI2F_693_MONOMER

3. L-Leucine:2-oxoglutarate aminotransferase, EC 2.6.1.42, 2.6.1.6, 2.6.1.67
   4-methyl-2-oxopentanoate + L-glutamate <=> L-leucine zwitterion + 2-oxoglutarate  (intracellular)
   Genes: ilvE or MetaCyc_GI2F_693_MONOMER